A KEGG organism pathway
Organism: Chlamydia trachomatis E/SotonE4 (Prokaryotes > Bacteria > Chlamydiota > Chlamydia)
The steps and any description are KEGG's general ones. This genome's genes are matched to them by orthology.

[Interactions and regulation (reference wiring, genes placed by orthology)]
* SOTONE4_00351 [ptsI] activates SOTONE4_00352 [ptsH] by phosphorylation.
* Nitrogen is linked to SOTONE4_00298 [ptsN]/SOTONE4_00299 [ptsN] (relation type not given).

[Genes]
* SOTONE4_00351: phosphoenolpyruvate-protein phosphotransferase [K08483; EC 2.7.3.9]
* SOTONE4_00352: phosphocarrier protein HPr [K02784]
* SOTONE4_00298: PTS system sugar transporter subunit IIA [K02806; EC 2.7.1.-]
* SOTONE4_00299: PTS system sugar transporter subunit IIA [K02806; EC 2.7.1.-]

The pathway described above: Phosphotransferase system (PTS) - Chlamydia trachomatis E/SotonE4
KEGG pathway ctre02060
Class: Environmental Information Processing > Membrane transport

The phosphoenolpyruvate (PEP)-dependent phosphotransferase system (PTS) is a major mechanism used by bacteria for uptake of carbohydrates, particularly hexoses, hexitols, and disaccharides, where the source of energy is from PEP. The PTS consists of two general components, enzyme I (EI) and histidine phosphocarrier protein (HPr), and of membrane-bound sugar specific permeases (enzymes II). Each enzyme II (EII) complex consists of one or two hydrophobic integral membrane domains (domains C and D) and two hydrophilic domains (domains A and B). EII complexes may exist as distinct proteins or as a single multidomain protein. The PTS catalyzes the uptake of carbohydrates and their conversion into their respective phosphoesters during transport. There are four successive phosphoryl transfers in the PTS. Initial autophosphorylation of EI, using PEP as a substrate, is followed by transfer of the phosphoryl group from EI to HPr. EIIA catalyzes the self-phosphoryl transfer from HPr after which the phosphoryl group is transferred to histidine or cysteine residues of EIIB. The sugar is transported through the membrane-bound EIIC and is phosphorylated by the appropriate sugar-specific EIIB.
